A KEGG organism pathway
Organism: Prosthecochloris sp. SCSIO W1101 (Prokaryotes > Bacteria > Chlorobiota > Prosthecochloris)
Genes are placed on KEGG's reference pathway by orthology. The organism may not use every step.

[Reaction sequence 1 (genes listed for only part of it)]
(1) Geranylgeranyl diphosphate => Prephytoene diphosphate. 2 Geranylgeranyl diphosphate <=> Diphosphate + Prephytoene diphosphate (R02065, EC 2.5.1.32). Catalysed by 15-cis-phytoene synthase: OO006_08745.
(2) Prephytoene diphosphate => 15-cis-Phytoene. Prephytoene diphosphate <=> Diphosphate + 15-cis-Phytoene (R04218, EC 2.5.1.32). Catalysed by 15-cis-phytoene synthase: OO006_08745.
(3) 15-cis-Phytoene => 15,9'-dicis-Phytofluene. 15-cis-Phytoene + Plastoquinone <=> 15,9'-dicis-Phytofluene + Plastoquinol (R09653, EC 1.3.5.5). Catalysed by 15-cis-phytoene desaturase: OO006_05355.
(4) 15,9'-dicis-Phytofluene => 9,15,9'-tricis-zeta-Carotene. 15,9'-dicis-Phytofluene + Plastoquinone <=> 9,15,9'-tricis-zeta-Carotene + Plastoquinol (R09654, EC 1.3.5.5). Catalysed by 15-cis-phytoene desaturase: OO006_05355.
(5) 9,15,9'-tricis-zeta-Carotene => 9,9'-dicis-zeta-Carotene. Reaction R09655. No gene is listed for this step.
(6) 9,9'-dicis-zeta-Carotene => 7,9,9'-tricis-Neurosporene. 9,9'-dicis-zeta-Carotene + Quinone <=> 7,9,9'-tricis-Neurosporene + Hydroquinone (R09656, EC 1.3.5.6). Catalysed by zeta-carotene desaturase: OO006_08930.
(7) 7,9,9'-tricis-Neurosporene => 7,9,7',9'-tetracis-Lycopene. 7,9,9'-tricis-Neurosporene + Quinone <=> 7,9,7',9'-tetracis-Lycopene + Hydroquinone (R09658, EC 1.3.5.6). Catalysed by zeta-carotene desaturase: OO006_08930.
(8) 7,9,7',9'-tetracis-Lycopene <=> Lycopene (R07512, EC 5.2.1.13). Catalysed by prolycopene isomerase: OO006_04125.
(9) From the product of step 2: 15-cis-Phytoene => all-trans-Phytofluene. Reaction R09692. No gene is listed for this step.
(10) all-trans-Phytofluene => all-trans-zeta-Carotene. all-trans-Phytofluene + Acceptor <=> all-trans-zeta-Carotene + Reduced acceptor (R04787, EC 1.3.5.5). Catalysed by 15-cis-phytoene desaturase: OO006_05355.
(11) all-trans-zeta-Carotene => all-trans-Neurosporene. all-trans-zeta-Carotene + Reduced acceptor + Oxygen <=> all-trans-Neurosporene + 2 H2O + Acceptor (R04798, EC 1.3.5.6). Catalysed by zeta-carotene desaturase: OO006_08930.
(12) all-trans-Neurosporene => Lycopene. all-trans-Neurosporene + Reduced acceptor + Oxygen <=> Lycopene + Acceptor + 2 H2O (R04800, EC 1.3.5.6). Catalysed by zeta-carotene desaturase: OO006_08930.

[Reaction sequence 2 (genes listed for only part of it)]
(1) Lycopene <=> gamma-Carotene (R05341, EC 5.5.1.19). Catalysed by lycopene cyclase CruA: OO006_11665.
(2) gamma-Carotene <=> beta-Carotene (R03824, EC 5.5.1.19). Catalysed by lycopene cyclase CruA: OO006_11665.
(3) beta-Carotene => beta-Cryptoxanthin. Reaction R07558. No gene is listed for this step.
(4) beta-Cryptoxanthin => Zeaxanthin. Reaction R07559. No gene is listed for this step.

[Further reactions]
- Lycopene => 1-Hydroxy-1,2-dihydrolycopene. Lycopene + H2O <=> 1-Hydroxy-1,2-dihydrolycopene (R07519, EC 4.2.1.131). Catalysed by carotenoid 1,2-hydratase: OO006_02715.
- Anhydrorhodovibrin => Rhodovibrin. Anhydrorhodovibrin + H2O <=> Rhodovibrin (R07522, EC 4.2.1.131). Catalysed by carotenoid 1,2-hydratase: OO006_02715.
- gamma-Carotene => 1'-Hydroxy-gamma-carotene. gamma-Carotene + H2O <=> 1'-Hydroxy-gamma-carotene (R07516, EC 4.2.1.131). Catalysed by carotenoid 1,2-hydratase: OO006_02715.
- Prephytoene diphosphate => 15-cis-Phytoene. Prephytoene diphosphate <=> all-trans-Phytoene + Diphosphate (R07270, EC 2.5.1.32). Catalysed by 15-cis-phytoene synthase: OO006_08745.
- 15-cis-Phytoene => all-trans-Phytofluene. all-trans-Phytoene + Acceptor <=> all-trans-Phytofluene + Reduced acceptor (R04786, EC 1.3.5.5). Catalysed by 15-cis-phytoene desaturase: OO006_05355.
- all-trans-Neurosporene => Chloroxanthin. all-trans-Neurosporene + H2O <=> Chloroxanthin (R07532, EC 4.2.1.131). Catalysed by carotenoid 1,2-hydratase: OO006_02715.
- Spheroidene => Hydroxyspheroidene. Spheroidene + H2O <=> Hydroxyspheroidene (R07536, EC 4.2.1.131). Catalysed by carotenoid 1,2-hydratase: OO006_02715.
- Spheroidenone => Hydroxyspheroidenone. Spheroidenone + H2O <=> Hydroxyspheroidenone (R07539, EC 4.2.1.131). Catalysed by carotenoid 1,2-hydratase: OO006_02715.
- 3,4-Dihydroanhydrorhodovibrin => 3',4'-Dihydrorhodovibrin. 3,4-Dihydroanhydrorhodovibrin + H2O <=> 3',4'-Dihydrorhodovibrin (R07528, EC 4.2.1.131). Catalysed by carotenoid 1,2-hydratase: OO006_02715.
- gamma-Carotene => Chlorobactene. gamma-Carotene + 2 Acceptor <=> Chlorobactene + 2 Reduced acceptor (R07541, EC 1.3.99.39). Catalysed by carotenoid phi-ring synthase / carotenoid chi-ring synthase: OO006_10750.
- Chlorobactene => Hydroxychlorobactene. Chlorobactene + H2O <=> Hydroxychlorobactene (R07543, EC 4.2.1.131). Catalysed by carotenoid 1,2-hydratase: OO006_02715.
- Hydroxychlorobactene <=> Hydroxychlorobactene glucoside (R07544). Catalysed by chlorobactene glucosyltransferase: OO006_01815.
- 1'-Hydroxy-gamma-carotene <=> 1'-Hydroxy-gamma-carotene glucoside (R07546). Catalysed by chlorobactene glucosyltransferase: OO006_01815.
- beta-Carotene => beta-Isorenieratene. beta-Carotene + 2 Acceptor <=> beta-Isorenieratene + 2 Reduced acceptor (R07857, EC 1.3.99.39). Catalysed by carotenoid phi-ring synthase / carotenoid chi-ring synthase: OO006_10750.
- beta-Isorenieratene => Isorenieratene. beta-Isorenieratene + 2 Acceptor <=> Isorenieratene + 2 Reduced acceptor (R07858, EC 1.3.99.39). Catalysed by carotenoid phi-ring synthase / carotenoid chi-ring synthase: OO006_10750.

This pathway is Carotenoid biosynthesis - Prosthecochloris sp. SCSIO W1101.
KEGG pathway prow00906
Class: Metabolism > Metabolism of terpenoids and polyketides
